A KEGG organism pathway
Organism: Pseudobdellovibrio exovorus (Prokaryotes > Bacteria > Bdellovibrionota > Pseudobdellovibrio)
Derived from the reference map by orthology, which does not show that the pathway is active here.
Only part of this genome's gene assignments is listed here.

Reaction sequence 1
(1) ADP => dADP. dADP + Thioredoxin disulfide + H2O <=> Thioredoxin + ADP (R02017, EC 1.17.4.1). Catalysed by ribonucleoside-diphosphate reductase alpha chain: A11Q_1333, A11Q_1696; ribonucleoside-diphosphate reductase beta chain: A11Q_1334.
(2) dADP <=> dATP. ATP + dADP <=> ADP + dATP (R01137, EC 2.7.4.6). Catalysed by nucleoside-diphosphate kinase: A11Q_2513.
(3) New starting compound: GDP => dGDP. dGDP + Thioredoxin disulfide + H2O <=> GDP + Thioredoxin (R02019, EC 1.17.4.1). Catalysed by ribonucleoside-diphosphate reductase alpha chain: A11Q_1333, A11Q_1696; ribonucleoside-diphosphate reductase beta chain: A11Q_1334.
(4) dGDP <=> dGTP. ATP + dGDP <=> ADP + dGTP (R01857, EC 2.7.4.6). Catalysed by nucleoside-diphosphate kinase: A11Q_2513.
(5) New starting compound: CDP => dCDP. dCDP + Thioredoxin disulfide + H2O <=> Thioredoxin + CDP (R02024, EC 1.17.4.1). Catalysed by ribonucleoside-diphosphate reductase alpha chain: A11Q_1333, A11Q_1696; ribonucleoside-diphosphate reductase beta chain: A11Q_1334.
(6) dCDP <=> dCTP. ATP + dCDP <=> ADP + dCTP (R02326, EC 2.7.4.6). Catalysed by nucleoside-diphosphate kinase: A11Q_2513.
(7) New starting compound: UDP <=> dUDP. dUDP + Thioredoxin disulfide + H2O <=> Thioredoxin + UDP (R02018, EC 1.17.4.1). Catalysed by ribonucleoside-diphosphate reductase alpha chain: A11Q_1333, A11Q_1696; ribonucleoside-diphosphate reductase beta chain: A11Q_1334.
(8) dUDP <=> dUTP. ATP + dUDP <=> ADP + dUTP (R02331, EC 2.7.4.6). Catalysed by nucleoside-diphosphate kinase: A11Q_2513.

Reaction sequence 2
(1) UDP <=> dUDP. Reaction R02018 (A11Q_1333, A11Q_1696, A11Q_1334), as in step 7 of reaction sequence 1.
(2) dUDP <=> dUTP. Reaction R02331 (A11Q_2513), as in step 8 of reaction sequence 1.
(3) dUTP => dUMP. dUTP + H2O <=> dUMP + Diphosphate (R02100, EC 3.6.1.23). Catalysed by dUTP diphosphatase: A11Q_1546.
(4) dUMP => dTMP. dUMP + 5,10-Methylenetetrahydrofolate <=> Dihydrofolate + dTMP (R02101, EC 2.1.1.45). Catalysed by thymidylate synthase: A11Q_2035.
(5) dTMP => dTDP. ATP + dTMP <=> ADP + dTDP (R02094, EC 2.7.4.9). Catalysed by dTMP kinase: A11Q_826.
(6) dTDP <=> dTTP. ATP + dTDP <=> ADP + dTTP (R02093, EC 2.7.4.6). Catalysed by nucleoside-diphosphate kinase: A11Q_2513.

Reaction sequence 3
(1) IMP => Xanthosine 5'-phosphate. IMP + NAD+ + H2O <=> Xanthosine 5'-phosphate + NADH + H+ (R01130, EC 1.1.1.205). Catalysed by IMP dehydrogenase: A11Q_1132, A11Q_1288.
(2) Xanthosine 5'-phosphate => GMP. ATP + Xanthosine 5'-phosphate + Ammonia <=> AMP + Diphosphate + GMP (R01230, EC 6.3.5.2). Catalysed by GMP synthase (glutamine-hydrolysing): A11Q_1289. Alternatively: ATP + Xanthosine 5'-phosphate + L-Glutamine + H2O <=> AMP + Diphosphate + GMP + L-Glutamate (R01231, EC 6.3.5.2). Catalysed by GMP synthase (glutamine-hydrolysing): A11Q_1289.
(3) GMP <=> GDP. ATP + GMP <=> ADP + GDP (R00332, EC 2.7.4.8). Catalysed by guanylate kinase: A11Q_1538.
(4) GDP <=> GTP. ATP + GDP <=> ADP + GTP (R00330, EC 2.7.4.6). Catalysed by nucleoside-diphosphate kinase: A11Q_2513.

Reaction sequence 4
(1) UMP <=> UDP. ATP + UMP <=> ADP + UDP (R00158, EC 2.7.4.22). Catalysed by uridylate kinase: A11Q_134.
(2) UDP <=> UTP. ATP + UDP <=> ADP + UTP (R00156, EC 2.7.4.6). Catalysed by nucleoside-diphosphate kinase: A11Q_2513.
(3) UTP => CTP. ATP + UTP + Ammonia <=> ADP + Orthophosphate + CTP (R00571, EC 6.3.4.2). Catalysed by CTP synthase: A11Q_722. Alternatively: ATP + UTP + L-Glutamine + H2O <=> ADP + Orthophosphate + CTP + L-Glutamate (R00573, EC 6.3.4.2). Catalysed by CTP synthase: A11Q_722.
(4) CTP <=> CDP. ATP + CDP <=> ADP + CTP (R00570, EC 2.7.4.6). Catalysed by nucleoside-diphosphate kinase: A11Q_2513.

Reaction sequence 5
(1) IMP => N6-(1,2-Dicarboxyethyl)-AMP. GTP + IMP + L-Aspartate <=> GDP + Orthophosphate + N6-(1,2-Dicarboxyethyl)-AMP (R01135, EC 6.3.4.4). Catalysed by adenylosuccinate synthase: A11Q_1711.
(2) N6-(1,2-Dicarboxyethyl)-AMP => AMP. N6-(1,2-Dicarboxyethyl)-AMP <=> Fumarate + AMP (R01083, EC 4.3.2.2). Catalysed by adenylosuccinate lyase: A11Q_1356.
(3) AMP <=> ADP. ATP + AMP <=> 2 ADP (R00127, EC 2.7.4.3). Catalysed by adenylate kinase: A11Q_1891.
(4) ADP <=> ATP. ATP + NDP <=> ADP + Nucleoside triphosphate (R00331, EC 2.7.4.6). Catalysed by nucleoside-diphosphate kinase: A11Q_2513.

Further reactions
  Adenosine => Inosine. Adenosine + H2O <=> Inosine + Ammonia (R01560, EC 3.5.4.4). Catalysed by adenosine deaminase: A11Q_488; purine-nucleoside/S-methyl-5'-thioadenosine phosphorylase / adenosine deaminase: A11Q_125.
  Inosine <=> Hypoxanthine. Inosine + Orthophosphate <=> Hypoxanthine + alpha-D-Ribose 1-phosphate (R01863, EC 2.4.2.1). Catalysed by purine-nucleoside phosphorylase: A11Q_2558; purine-nucleoside/S-methyl-5'-thioadenosine phosphorylase / adenosine deaminase: A11Q_125.
  Guanosine <=> Guanine. Guanosine + Orthophosphate <=> Guanine + alpha-D-Ribose 1-phosphate (R02147, EC 2.4.2.1). Catalysed by purine-nucleoside phosphorylase: A11Q_2558; purine-nucleoside/S-methyl-5'-thioadenosine phosphorylase / adenosine deaminase: A11Q_125.
  AMP => Adenine. AMP + H2O <=> Adenine + D-Ribose 5-phosphate (R00182, EC 3.2.2.4). Catalysed by AMP nucleosidase: A11Q_1038.
  Adenine <=> AMP. AMP + Diphosphate <=> Adenine + 5-Phospho-alpha-D-ribose 1-diphosphate (R00190, EC 2.4.2.7). Catalysed by adenine phosphoribosyltransferase: A11Q_738.
  Deoxyguanosine <=> Guanine. Deoxyguanosine + Orthophosphate <=> Guanine + 2-Deoxy-D-ribose 1-phosphate (R01969, EC 2.4.2.1). Catalysed by purine-nucleoside phosphorylase: A11Q_2558.
  dGMP <=> dGDP. ATP + dGMP <=> ADP + dGDP (R02090, EC 2.7.4.8). Catalysed by guanylate kinase: A11Q_1538.
  Uracil => UMP. UMP + Diphosphate <=> Uracil + 5-Phospho-alpha-D-ribose 1-diphosphate (R00966, EC 2.4.2.9). Catalysed by uracil phosphoribosyltransferase: A11Q_1749.
  Uridine => UMP. ATP + Uridine <=> ADP + UMP (R00964, EC 2.7.1.48). Catalysed by uridine kinase: A11Q_1748.
  Uridine => UMP. GTP + Uridine <=> GDP + UMP (R00968, EC 2.7.1.48). Catalysed by uridine kinase: A11Q_1748.
  Uridine <=> Uracil. Uridine + Orthophosphate <=> Uracil + alpha-D-Ribose 1-phosphate (R01876, EC 2.4.2.2). Catalysed by pyrimidine-nucleoside phosphorylase: A11Q_2557.
  Cytidine => CMP. ATP + Cytidine <=> ADP + CMP (R00513, EC 2.7.1.48). Catalysed by uridine kinase: A11Q_1748.
  CMP <=> CDP. ATP + CMP <=> ADP + CDP (R00512, EC 2.7.4.25). Catalysed by CMP/dCMP kinase: A11Q_836.
  Cytidine => CMP. GTP + Cytidine <=> GDP + CMP (R00517, EC 2.7.1.48). Catalysed by uridine kinase: A11Q_1748.
  Cytidine => Uridine. Cytidine + H2O <=> Uridine + Ammonia (R01878, EC 3.5.4.5). Catalysed by cytidine deaminase: A11Q_984.
  Cytidine <=> Cytosine. Cytidine + Orthophosphate <=> Cytosine + alpha-D-Ribose 1-phosphate (R02296, EC 2.4.2.2). Catalysed by pyrimidine-nucleoside phosphorylase: A11Q_2557.
  dUMP => dUDP. ATP + dUMP <=> ADP + dUDP (R02098, EC 2.7.4.9). Catalysed by dTMP kinase: A11Q_826.
  Deoxyuridine => dUMP. ATP + Deoxyuridine <=> ADP + dUMP (R02099, EC 2.7.1.21). Catalysed by thymidine kinase: A11Q_2159.
  dCMP <=> dCDP. ATP + dCMP <=> ADP + dCDP (R01665, EC 2.7.4.25). Catalysed by CMP/dCMP kinase: A11Q_836.
  Deoxycytidine => Deoxyuridine. Deoxycytidine + H2O <=> Deoxyuridine + Ammonia (R02485, EC 3.5.4.5). Catalysed by cytidine deaminase: A11Q_984.
  dCTP => dUTP. dCTP + H2O <=> dUTP + Ammonia (R02325, EC 3.5.4.13). Catalysed by dCTP deaminase: A11Q_997.
  Thymidine => dTMP. ATP + Thymidine <=> ADP + dTMP (R01567, EC 2.7.1.21). Catalysed by thymidine kinase: A11Q_2159.
  Thymidine <=> Thymine. Thymidine + Orthophosphate <=> Thymine + 2-Deoxy-D-ribose 1-phosphate (R01570, EC 2.4.2.2). Catalysed by pyrimidine-nucleoside phosphorylase: A11Q_2557.
  dTTP => dTMP. dTTP + H2O <=> dTMP + Diphosphate (R11323, EC 3.6.1.9, 3.6.1.-). Catalysed by nucleoside triphosphate diphosphatase: A11Q_904; nucleoside triphosphate pyrophosphatase: A11Q_529.
  Adenosine <=> Adenine. Adenosine + Orthophosphate <=> Adenine + alpha-D-Ribose 1-phosphate (R01561, EC 2.4.2.1). Catalysed by purine-nucleoside phosphorylase: A11Q_2558; purine-nucleoside/S-methyl-5'-thioadenosine phosphorylase / adenosine deaminase: A11Q_125.
  Xanthosine <=> Xanthine. Xanthosine + Orthophosphate <=> Xanthine + alpha-D-Ribose 1-phosphate (R02297, EC 2.4.2.1). Catalysed by purine-nucleoside phosphorylase: A11Q_2558.
  ATP => AMP. ATP + H2O <=> AMP + Diphosphate (R00087, EC 3.6.1.9). Catalysed by nucleoside triphosphate diphosphatase: A11Q_904.
  GTP => GMP. GTP + H2O <=> GMP + Diphosphate (R00426, EC 3.6.1.9). Catalysed by nucleoside triphosphate diphosphatase: A11Q_904.
  UTP => UMP. UTP + H2O <=> UMP + Diphosphate (R00662, EC 3.6.1.9, 3.6.1.-). Catalysed by nucleoside triphosphate diphosphatase: A11Q_904; nucleoside triphosphate pyrophosphatase: A11Q_529.
  CTP => CMP. CTP + H2O <=> CMP + Diphosphate (R00515, EC 3.6.1.9, 3.6.1.-). Catalysed by nucleoside triphosphate diphosphatase: A11Q_904; nucleoside triphosphate pyrophosphatase: A11Q_529.
  XTP => Xanthosine 5'-phosphate. XTP + H2O <=> Xanthosine 5'-phosphate + Diphosphate (R02720, EC 3.6.1.66). Catalysed by XTP/dITP diphosphohydrolase: A11Q_1800.
  dIDP <=> dITP. ATP + dIDP <=> ADP + dITP (R03530, EC 2.7.4.6). Catalysed by nucleoside-diphosphate kinase: A11Q_2513.
  dITP => 2'-Deoxyinosine 5'-phosphate. dITP + H2O <=> 2'-Deoxyinosine 5'-phosphate + Diphosphate (R03531, EC 3.6.1.66). Catalysed by XTP/dITP diphosphohydrolase: A11Q_1800.
  Deoxyinosine <=> Hypoxanthine. Deoxyinosine + Orthophosphate <=> Hypoxanthine + 2-Deoxy-D-ribose 1-phosphate (R02748, EC 2.4.2.1). Catalysed by purine-nucleoside phosphorylase: A11Q_2558.
  IDP <=> ITP. ATP + IDP <=> ADP + ITP (R00722, EC 2.7.4.6). Catalysed by nucleoside-diphosphate kinase: A11Q_2513.
  dAMP <=> dADP. ATP + dAMP <=> ADP + dADP (R01547, EC 2.7.4.3). Catalysed by adenylate kinase: A11Q_1891.
  Deoxyadenosine => Deoxyinosine. Deoxyadenosine + H2O <=> Deoxyinosine + Ammonia (R02556, EC 3.5.4.4). Catalysed by adenosine deaminase: A11Q_488.
  Deoxyadenosine <=> Adenine. Deoxyadenosine + Orthophosphate <=> Adenine + 2-Deoxy-D-ribose 1-phosphate (R02557, EC 2.4.2.1). Catalysed by purine-nucleoside phosphorylase: A11Q_2558.

The pathway described above: Nucleotide metabolism - Pseudobdellovibrio exovorus
KEGG pathway bex01232
Class: Pathway map

Modules complete in this genome
  Adenine ribonucleotide biosynthesis, IMP => ADP,ATP (M00049)
  Guanine ribonucleotide biosynthesis, IMP => GDP,GTP (M00050)
  Pyrimidine ribonucleotide biosynthesis, UMP => UDP/UTP,CDP/CTP (M00052)
  Deoxyribonucleotide biosynthesis, ADP/GDP/CDP/UDP => dATP/dGTP/dCTP/dUTP (M00053)
  Pyrimidine deoxyribonucleotide biosynthesis, UDP => dTTP (M00938)
